One subsystem of L_lactis_NZ9000 (DriesClose/Validation-PaRMMoSaHN), a genome-scale metabolic model of an organism or community that the file does not name: 29 reactions and 3 genes.

1. Succinyl-CoA:acetyl-CoA C-acyltransferase, EC 2.3.1.9, 2.3.1.16
   CoA + 3-Oxoadipyl-CoA => Acetyl-CoA + Succinyl-CoA  (cytosol)
   Genes: KDHFCO_04870

2. acetyl-CoA:propanoyl-CoA 2-C-acetyltransferase, EC 2.3.1.9, 2.3.1.16
   Acetyl-CoA + Propionyl-CoA <=> CoA + 2-Methylacetoacetyl-CoA  (cytosol)
   Genes: KDHFCO_04870

3. butanoyl-CoA:acetyl-CoA C-butanoyltransferase, EC 2.3.1.9, 2.3.1.16
   Acetyl-CoA + Butyryl-CoA <=> CoA + 3-Oxohexanoyl-CoA  (cytosol)
   Genes: KDHFCO_04870

4. (3R)-3-Hydroxyacyl-CoA:NADP+ oxidoreductase, EC 1.1.1.36
   H+ + NADPH + 3-Oxohexanoyl-CoA <=> NADP + (R)-Hydroxyhexanoyl-CoA  (cytosol)
   Genes: KDHFCO_09250

5. Octanoyl-CoA:acetyl-CoA C-acyltransferase, EC 2.3.1.9, 2.3.1.16
   Acetyl-CoA + Octanoyl-CoA <=> CoA + 3-Oxodecanoyl-CoA  (cytosol)
   Genes: KDHFCO_04870

6. (3R)-3-Hydroxyacyl-CoA:NADP+ oxidoreductase, EC 1.1.1.36
   H+ + NADPH + 3-Oxodecanoyl-CoA <=> NADP + (R)-Hydroxydecanoyl-CoA  (cytosol)
   Genes: KDHFCO_09250

7. myristoyl-CoA:acetylCoA C-myristoyltransferase, EC 2.3.1.9, 2.3.1.16
   Acetyl-CoA + Myristoyl-CoA <=> CoA + 3-Oxopalmitoyl-CoA  (cytosol)
   Genes: KDHFCO_04870

8. Decanoyl-CoA:acetyl-CoA C-acyltransferase, EC 2.3.1.9, 2.3.1.16
   Acetyl-CoA + Decanoyl-CoA <=> CoA + 3-Oxododecanoyl-CoA  (cytosol)
   Genes: KDHFCO_04870

9. (R)-Hydroxyacyl-CoA:NADP oxidoreductase, EC 1.1.1.36
   H+ + NADPH + 3-Oxododecanoyl-CoA <=> NADP + (R)-3-Hydroxydodecanoyl-CoA  (cytosol)
   Genes: KDHFCO_09250

10. Hexanoyl-CoA:acetyl-CoA C-acyltransferase, EC 2.3.1.9, 2.3.1.16
   Acetyl-CoA + Hexanoyl-CoA <=> CoA + 3-Oxooctanoyl-CoA  (cytosol)
   Genes: KDHFCO_04870

11. (3R)-3-Hydroxyacyl-CoA:NADP+ oxidoreductase, EC 1.1.1.36
   H+ + NADPH + 3-Oxooctanoyl-CoA <=> NADP + (R)-Hydroxyoctanoyl-CoA  (cytosol)
   Genes: KDHFCO_09250

12. rxn03796, EC 2.3.1.9, 2.3.1.16
   CoA + Benzoyl acetyl-CoA <=> H+ + Acetyl-CoA + Benzoyl-CoA  (cytosol)
   Genes: KDHFCO_04870

13. Acyl-CoA:acetyl-CoA C-acyltransferase, EC 2.3.1.9, 2.3.1.16
   Acetyl-CoA + Acyl-CoA <=> CoA + 3-Oxoacyl-CoA  (cytosol)
   Genes: KDHFCO_04870

14. (3R)-3-Hydroxyacyl-CoA:NADP+ oxidoreductase, EC 1.1.1.36
   NADP + (R)-3-Hydroxyacyl-CoA <=> H+ + NADPH + 3-Oxoacyl-CoA  (cytosol)
   Genes: KDHFCO_09250

15. Lauroyl-CoA:acetyl-CoA C-acyltransferase, EC 2.3.1.9, 2.3.1.16
   Acetyl-CoA + Lauroyl-CoA <=> CoA + 3-Oxotetradecanoyl-CoA  (cytosol)
   Genes: KDHFCO_04870

16. (3R)-3-Hydroxyacyl-CoA:NADP+ oxidoreductase, EC 1.1.1.36
   H+ + NADPH + 3-Oxotetradecanoyl-CoA <=> NADP + (R)-3-hydroxytetradecanoyl-coa  (cytosol)
   Genes: KDHFCO_09250

17. rxn07681, EC 2.3.1.9, 2.3.1.16
   Acetyl-CoA + OPC6-CoA <=> CoA + 3-Oxo-OPC8-CoA  (cytosol)
   Genes: KDHFCO_04870

18. rxn07685, EC 2.3.1.9, 2.3.1.16
   Acetyl-CoA + OPC4-CoA <=> CoA + 3-Oxo-OPC6-CoA  (cytosol)
   Genes: KDHFCO_04870

19. rxn07689, EC 2.3.1.9, 2.3.1.16
   Acetyl-CoA + (+)-7-Isojasmonic acid CoA <=> CoA + 3-Oxo-OPC4-CoA  (cytosol)
   Genes: KDHFCO_04870

20. rxn07727, EC 2.3.1.9, 2.3.1.16
   Acetyl-CoA + (4Z,7Z,10Z,13Z,16Z,19Z)-Docosahexaenoyl-CoA <=> CoA + (6Z,9Z,12Z,15Z,18Z,21Z)-3-Oxotetracosahexa-6,9,12,15,18,21-enoyl-CoA  (cytosol)
   Genes: KDHFCO_04870

21. rxn07743, EC 2.3.1.9, 2.3.1.16
   Acetyl-CoA + (4Z,7Z,10Z,13Z,16Z)-Docosapentaenoyl-CoA <=> CoA + (6Z,9Z,12Z,15Z,18Z)-3-Oxotetracosapenta-6,9,12,15,18-enoyl-CoA  (cytosol)
   Genes: KDHFCO_04870

22. 7-methyl-3-oxo-6-octenoyl-CoA:acetyl-CoA C-acyltransferase, EC 2.3.1.9, 2.3.1.16
   CoA + 7-Methyl-3-oxo-6-octenoyl-CoA <=> Acetyl-CoA + 5-Methylhex-4-enoyl-CoA  (cytosol)
   Genes: KDHFCO_04870

23. 3-methylcrotonyl-CoA:acetyl-CoA C-acyltransferase, EC 2.3.1.9, 2.3.1.16
   CoA + 5-Methyl-3-oxo-4-hexenoyl-CoA <=> H+ + Acetyl-CoA + Dimethylacryloyl-CoA  (cytosol)
   Genes: KDHFCO_04870

24. Butanoate:CoA ligase (AMP-forming), EC 6.2.1.2, 6.2.1.3
   ATP + CoA + Butyrate => PPi + H+ + AMP + Butyryl-CoA  (cytosol)
   Genes: KDHFCO_09475

25. acetyl-CoA C-acyltransferase, putative / 3-ketoacyl-CoA thiolase, putative, EC 2.3.1.9, 2.3.1.16
   CoA + 3alpha,7alpha-Dihydroxy-5beta-24-oxocholestanoyl-CoA => Propionyl-CoA + Chenodeoxyglycocholoyl-CoA  (cytosol)
   Genes: KDHFCO_04870

26. 3-ketoacyl-CoA thiolase, EC 2.3.1.9, 2.3.1.16
   CoA + 3-Oxostearoyl-CoA => H+ + Acetyl-CoA + Palmitoyl-CoA  (cytosol)
   Genes: KDHFCO_04870

27. 3_Hydroxybutyryl_CoA_reductase, EC 1.1.1.36
   NAD + M_3_Hydroxybutyryl_CoA <=> 2 H+ + NADH + Acetoacetyl-CoA  (cytosol)
   Genes: KDHFCO_09250

28. (R)-3-Hydroxybutanoyl-CoA:NADP+ oxidoreductase, EC 1.1.1.36
   H+ + NADPH + Acetoacetyl-CoA => NADP + (R)-3-Hydroxybutanoyl-CoA  (cytosol)
   Genes: KDHFCO_09250

29. (S)-3-Hydroxybutanoyl-CoA:NADP+ oxidoreductase, EC 1.1.1.36
   2 H+ + NADPH + Acetoacetyl-CoA => NADP + 3-Hydroxybutanoyl-CoA  (cytosol)
   Genes: KDHFCO_09250

Subsystem: 4-oxopentanoate degradation